A KEGG organism pathway
Organism: Geobacter sp. 60473 (Prokaryotes > Bacteria > Thermodesulfobacteriota > Geobacter)
The steps and any description are KEGG's general ones. This genome's genes are matched to them by orthology.
Only part of this genome's gene assignments is listed here.

Reaction sequence 1 (genes listed for only part of it):
1. Malonyl-[acyl-carrier protein] => Malonyl-[acp] methyl ester. S-Adenosyl-L-methionine + Malonyl-[acyl-carrier protein] <=> S-Adenosyl-L-homocysteine + Malonyl-[acp] methyl ester (R09543, EC 2.1.1.197). Catalysed by malonyl-CoA O-methyltransferase: bioC (GEO60473_03120).
2. Malonyl-[acp] methyl ester => 3-Ketoglutaryl-[acp] methyl ester. Malonyl-[acp] methyl ester + Malonyl-[acyl-carrier protein] <=> 3-Ketoglutaryl-[acp] methyl ester + CO2 + Acyl-carrier protein (R10115, EC 2.3.1.41). Catalysed by 3-oxoacyl-[acyl-carrier-protein] synthase I: GEO60473_25980.
3. 3-Ketoglutaryl-[acp] methyl ester => 3-Hydroxyglutaryl-[acp] methyl ester. 3-Ketoglutaryl-[acp] methyl ester + NADPH + H+ <=> 3-Hydroxyglutaryl-[acp] methyl ester + NADP+ (R10116, EC 1.1.1.100). Catalysed by 3-oxoacyl-[acyl-carrier protein] reductase: fabG_1 (GEO60473_10370).
4. 3-Hydroxyglutaryl-[acp] methyl ester => Enoylglutaryl-[acp] methyl ester. Reaction R10117.
5. Enoylglutaryl-[acp] methyl ester => Glutaryl-[acp] methyl ester. Reaction R10118.
6. Glutaryl-[acp] methyl ester => 3-Ketopimeloyl-[acp] methyl ester. Glutaryl-[acp] methyl ester + Malonyl-[acyl-carrier protein] <=> 3-Ketopimeloyl-[acp] methyl ester + CO2 + Acyl-carrier protein (R10119, EC 2.3.1.41). Catalysed by 3-oxoacyl-[acyl-carrier-protein] synthase I: GEO60473_25980.
7. 3-Ketopimeloyl-[acp] methyl ester => 3-Hydroxypimeloyl-[acp] methyl ester. 3-Ketopimeloyl-[acp] methyl ester + NADPH + H+ <=> 3-Hydroxypimeloyl-[acp] methyl ester + NADP+ (R10120, EC 1.1.1.100). Catalysed by 3-oxoacyl-[acyl-carrier protein] reductase: fabG_1.
8. 3-Hydroxypimeloyl-[acp] methyl ester => Enoylpimeloyl-[acp] methyl ester. Reaction R10121.
9. Enoylpimeloyl-[acp] methyl ester => Pimeloyl-[acyl-carrier protein] methyl ester. Reaction R10122.
10. Pimeloyl-[acyl-carrier protein] methyl ester => Pimeloyl-[acyl-carrier protein]. Pimeloyl-[acyl-carrier protein] methyl ester + H2O <=> Pimeloyl-[acyl-carrier protein] + Methanol (R09725, EC 3.1.1.85). Catalysed by pimeloyl-[acyl-carrier protein] methyl ester esterase: GEO60473_03110.

Reaction sequence 2 (genes listed for only part of it):
1. Pimeloyl-[acyl-carrier protein] => 8-Amino-7-oxononanoate. Reaction R10124.
2. New starting compound: Pimeloyl-CoA => 8-Amino-7-oxononanoate. Reaction R03210.
3. 8-Amino-7-oxononanoate => 7,8-Diaminononanoate. S-Adenosyl-L-methionine + 8-Amino-7-oxononanoate <=> S-Adenosyl-4-methylthio-2-oxobutanoate + 7,8-Diaminononanoate (R03231, EC 2.6.1.62). Catalysed by adenosylmethionine---8-amino-7-oxononanoate aminotransferase: bioA (GEO60473_10150).
4. 7,8-Diaminononanoate => Dethiobiotin. ATP + 7,8-Diaminononanoate + CO2 <=> ADP + Orthophosphate + Dethiobiotin (R03182, EC 6.3.3.3). Catalysed by dethiobiotin synthetase: bioD (GEO60473_10160).
5. Dethiobiotin => Biotin. Dethiobiotin + Sulfur donor + 2 S-Adenosyl-L-methionine + 2 e- + 2 H+ <=> Biotin + 2 L-Methionine + 2 5'-Deoxyadenosine (R01078, EC 2.8.1.6). Catalysed by biotin synthase: bioB (GEO60473_10170).

Further reactions:
  8-Amino-7-(carboxyamino)nonanoate => Dethiobiotin. 8-Amino-7-(carboxyamino)nonanoate + ATP <=> Dethiobiotin + ADP + Orthophosphate (R12934, EC 6.3.3.3). Catalysed by dethiobiotin synthetase: bioD.

This pathway is Biotin metabolism - Geobacter sp. 60473.
KEGG pathway gec00780
Class: Metabolism > Metabolism of cofactors and vitamins

Biotin (vitamin H or vitamin B7) is the essential cofactor of biotin-dependent carboxylases, such as pyruvate carboxylase and acetyl-CoA carboxylase. Mammals cannot synthesize biotin, while in bacteria, fungi, and plants it is synthesized from pimelate thioester through different pathways. In E. coli and many organisms, pimelate thioester is derived from malonyl-ACP. The pathway starts with the methylation to malonyl-ACP methyl ester, followed by the fatty acid chain elongation cycle to form pimeloyl-ACP methyl ester, which is then demethylated to form pimeloyl-ACP. Pimeloyl-ACP is converted to biotin through the final four steps in the biotin bicyclic ring assembly, which are conserved among biotin-producing organisms. In B. subtilis, biotin is derived from pimeloyl-ACP formed by oxidative cleavage of long-chain acyl-ACPs. Some bacteria synthesize biotin from pimeloyl-CoA derived from pimelate. Biotin is covalently attached to biotin-dependent carboxylase by biotin protein ligase, also known as holocarboxylase synthase in mammals, to form an active holocarboxylase. After degradation of the biotinylated carboxylase into biocytin, it is further degraded by biotinidase to release free biotin, which is recycled in holocarboxylase synthesis. Biotin is catabolized by beta-oxidation of the valeric acid side chain or oxidation of sulfur in the heterocyclic ring.

Modules complete in this genome:
  Pimeloyl-ACP biosynthesis, BioC-BioH pathway, malonyl-ACP => pimeloyl-ACP (M00572)
